Purine metabolism in Mycoplasma sp. (ex Biomphalaria glabrata)
Subsystem of 1749074.0 (lanl/friendlyNets), a genome-scale metabolic model of Mycoplasma sp. (ex Biomphalaria glabrata). It holds 46 reactions and 23 genes.
The model file names no subsystems; reactions are grouped by the subsystem or pathway that their identifiers have in BiGG, VMH, KEGG or MetaCyc, so a group may be only a fragment of its pathway.

reaction | equation | compartment | EC | gene rule | PMID
rxn00242_c0: guanosine-3',5'-bis(diphosphate) 3'-diphosphohydrolase | Guanosine 3',5'-bis(diphosphate) + H2O → GDP + PPi | cytosol | 3.1.7.2 | WP_085055943.1 | -
rxn00097_c0: ATP:AMP phosphotransferase | ATP + AMP + H+ ⇌ 2 ADP | cytosol | 2.7.4.3 | WP_157061705.1 | -
rxn01354_c0: dGTP:pyruvate 2-O-phosphotransferase | dGTP + Pyruvate ⇌ dGDP + Phosphoenolpyruvate + H+ | cytosol | 2.7.1.40 | WP_085056363.1 | -
rxn00840_c0: dATP:pyruvate 2-O-phosphotransferase | Pyruvate + dATP ⇌ Phosphoenolpyruvate + H+ + dADP | cytosol | 2.7.1.40 | WP_085056363.1 | -
rxn01127_c0: ATP:dAMP phosphotransferase | dAMP + ATP + H+ ⇌ ADP + dADP | cytosol | 2.7.4.11, 2.7.4.3 | WP_157061705.1 | -
rxn01509_c0: ATP:(d)GMP phosphotransferase | ATP + H+ + dGMP ⇌ ADP + dGDP | cytosol | 2.7.4.12, 2.7.4.8 | WP_085056011.1 | -
rxn01445_c0: 2'-Deoxyguanosine 5'-monophosphate phosphohydrolase | dGMP + H2O → Deoxyguanosine + Phosphate | cytosol | 3.1.3.5 | WP_085056352.1 | -
rxn01446_c0: Deoxyguanosine:orthophosphate ribosyltransferase | Phosphate + Deoxyguanosine ⇌ Guanine + deoxyribose-1-phosphate | cytosol | 2.4.2.1, 2.4.2.4 | WP_085056134.1 | -
rxn01548_c0: guanosine:phosphate alpha-D-ribosyltransferase | Phosphate + Guanosine ⇌ Guanine + Ribose 1-phosphate | cytosol | 2.4.2.1, 2.4.2.15 | WP_085056134.1 | -
rxn00915_c0: GMP:diphosphate 5-phospho-alpha-D-ribosyltransferase | PRPP + Guanine → PPi + H+ + GMP | cytosol | 2.4.2.22, 2.4.2.7, 2.4.2.8 | WP_085056233.1 | -
rxn00913_c0: Guanosine 5'-monophosphate phosphohydrolase | GMP + H2O → Guanosine + Phosphate | cytosol | 3.1.3.5 | WP_085056352.1 | -
rxn00239_c0: ATP:GMP phosphotransferase | ATP + H+ + GMP ⇌ ADP + GDP | cytosol | 2.7.4.8 | WP_085056011.1 | -
rxn01358_c0: inosine:phosphate alpha-D-ribosyltransferase | Phosphate + Inosine ⇌ Ribose 1-phosphate + HYXN | cytosol | 2.4.2.1, 2.4.2.15 | WP_085056134.1 | -
rxn00836_c0: IMP:diphosphate phospho-D-ribosyltransferase | PRPP + HYXN → PPi + H+ + IMP | cytosol | 2.4.2.8 | WP_085056233.1 | -
rxn00838_c0: IMP:L-aspartate ligase (GDP-forming) | GTP + L-Aspartate + IMP → Phosphate + GDP + 2 H+ + Adenylosuccinate | cytosol | 6.3.4.4 | WP_157061697.1 | -
rxn00800_c0: N6-(1,2-dicarboxyethyl)AMP AMP-lyase (fumarate-forming) | Adenylosuccinate ⇌ AMP + Fumarate | cytosol | 4.3.2.2 | WP_157061696.1 or WP_157061696.1 | -
rxn03136_c0: 1-(5'-Phosphoribosyl)-5-amino-4-(N-succinocarboxamide)-imidazole AMP-lyase | SAICAR ⇌ H+ + Fumarate + AICAR | cytosol | 4.3.2.2 | WP_157061696.1 | -
rxn03039_c0: 1-(5'-Phosphoribosyl)-5-amino-4-imidazolecarboxamide:pyrophosphate phosphoribosyltransferase | AICAR + PPi + H+ ⇌ 5-Amino-4-imidazolecarboxyamide + PRPP | cytosol | 2.4.2.7 | WP_085055944.1 | -
rxn00139_c0: AMP:diphosphate phospho-D-ribosyltransferase | PRPP + Adenine → PPi + AMP + H+ | cytosol | 2.4.2.7, 2.4.2.8 | WP_085055944.1 | -
rxn00790_c0: 5-phosphoribosylamine:diphosphate phospho-alpha-D-ribosyltransferase (glutamate-amidating) | H2O + L-Glutamine + PRPP → 5-Phosphoribosylamine + PPi + L-Glutamate + H+ | cytosol | 2.4.2.14 | WP_085056098.1 | -
rxn02895_c0: 5-Phospho-D-ribosylamine:glycine ligase (ADP-forming) | ATP + Glycine + 5-Phosphoribosylamine → ADP + Phosphate + H+ + GAR | cytosol | 6.3.4.13 | WP_085056092.1 | -
rxn03004_c0: 10-Formyltetrahydrofolate:5'-phosphoribosylglycinamide formyltransferase | 10-Formyltetrahydrofolate + GAR ⇌ H+ + Tetrahydrofolate + N-Formyl-GAR | cytosol | 2.1.2.2 | WP_085056095.1 | -
rxn03137_c0: 10-Formyltetrahydrofolate:5'-phosphoribosyl-5-amino-4-imidazolecarboxamide formyltransferase | 10-Formyltetrahydrofolate + AICAR ⇌ Tetrahydrofolate + FAICAR | cytosol | 2.1.2.3 | WP_085056094.1 | -
rxn00832_c0: IMP 1,2-hydrolase (decyclizing) | H2O + IMP ⇌ FAICAR | cytosol | 2.1.2.3, 3.5.4.10 | WP_085056094.1 | -
rxn03084_c0: 5'-Phosphoribosylformylglycinamide:L-glutamine amido-ligase (ADP-forming) | H2O + ATP + L-Glutamine + N-Formyl-GAR → ADP + Phosphate + L-Glutamate + H+ + 5'-Phosphoribosylformylglycinamidine | cytosol | 6.3.5.3 | WP_085056102.1 and WP_085056102.1 | -
rxn02937_c0: 2-(Formamido)-N1-(5-phosphoribosyl)acetamidine cyclo-ligase (ADP-forming) | 5'-Phosphoribosylformylglycinamidine + ATP → AIR + ADP + Phosphate + H+ | cytosol | 6.3.3.1 | WP_085056097.1 | -
rxn05114_c0: 5-amino-1-(5-phospho-D-ribosyl)imidazole:carbon-dioxide ligase (ADP-forming) | ATP + H2CO3 + AIR → ADP + Phosphate + H+ + 5-phosphoribosyl-5-carboxyaminoimidazole | cytosol | 6.3.4.18 | WP_085056103.1 | -
rxn05115_c0: 5-carboxyamino-1-(5-phospho-D-ribosyl)imidazole carboxymutase | 5-phosphoribosyl-5-carboxyaminoimidazole ⇌ 5'-Phosphoribosyl-4-carboxy-5-aminoimidazole | cytosol | 5.4.99.18 | WP_085056104.1 | -
rxn03147_c0: 1-(5-Phosphoribosyl)-5-amino-4-carboxyimidazole:L-aspartate ligase (ADP-forming) | 5'-Phosphoribosyl-4-carboxy-5-aminoimidazole + ATP + L-Aspartate → SAICAR + ADP + Phosphate + H+ | cytosol | 6.3.2.6 | WP_085056100.1 | -
rxn00831_c0: Inosine 5'-monophosphate phosphohydrolase | H2O + IMP → Phosphate + Inosine | cytosol | 3.1.3.5, 3.1.3.99 | WP_085056352.1 | -
rxn00835_c0: ATP:inosine 5'-phosphotransferase | ATP + Inosine → ADP + H+ + IMP | cytosol | 2.7.1.73 | - | -
rxn00834_c0: IMP:NAD+ oxidoreductase | H2O + NAD + IMP ⇌ NADH + H+ + XMP | cytosol | 1.1.1.205 | WP_085056211.1 | -
rxn00917_c0: Xanthosine-5'-phosphate:L-glutamine amido-ligase (AMP-forming) | L-Glutamine + XMP + H2O + ATP → PPi + AMP + L-Glutamate + 3 H+ + GMP | cytosol | 6.3.5.2 | WP_085056212.1 or WP_085056212.1 | -
rxn01961_c0: Xanthosine 5'-phosphate phosphohydrolase | H2O + XMP → Xanthosine + Phosphate | cytosol | 3.1.3.5 | WP_085056352.1 | -
rxn01649_c0: Xanthosine:orthophosphate ribosyltransferase | Phosphate + Xanthosine ⇌ XAN + Ribose 1-phosphate | cytosol | 2.4.2.-, 2.4.2.1 | WP_085056134.1 | -
rxn01138_c0: Adenosine:phosphate alpha-D-ribosyltransferase | Adenosine + Phosphate ⇌ Adenine + Ribose 1-phosphate | cytosol | 2.4.2.1 | WP_085056134.1 | -
rxn01859_c0: Deoxyadenosine:orthophosphate ribosyltransferase | Deoxyadenosine + Phosphate ⇌ deoxyribose-1-phosphate + Adenine | cytosol | 2.4.2.1 | WP_085056134.1 | -
rxn01985_c0: Deoxyinosine:orthophosphate ribosyltransferase | Deoxyinosine + Phosphate ⇌ HYXN + deoxyribose-1-phosphate | cytosol | 2.4.2.1, 2.4.2.4 | WP_085056134.1 | -
rxn00304_c0: GTP:pyruvate 2-O-phosphotransferase | Pyruvate + GTP → GDP + Phosphoenolpyruvate + H+ | cytosol | 2.7.1.40 | WP_085056363.1 | -
rxn00303_c0: ATP:GTP 3'-diphosphotransferase | ATP + GTP → Guanosine 5'-triphosphate,3'-diphosphate + AMP + 2 H+ | cytosol | 2.7.6.5 | WP_085055943.1 | -
rxn00241_c0: GTP phosphohydrolase (vesicle-releasing) | H2O + GTP → Phosphate + GDP + H+ | cytosol | 3.6.1.15, 3.6.1.5, 3.6.5.1 | WP_085056008.1 | -
rxn05233_c0: 2'-Deoxyguanosine 5'-diphosphate:oxidized-thioredoxin 2'-oxidoreductase | GDP + trdrd → H2O + dGDP + trdox | cytosol | 1.17.4.1 | WP_085056078.1 | -
rxn04457_c0: rxn04457 | 5-Hydroxy-2-oxo-4-ureido-2,5-dihydro-1H-imidazole-5-carboxylate → (R)-Allantoin + CO2 | cytosol | - | - | -
rxn00237_c0: ATP:GDP phosphotransferase | ATP + GDP → ADP + GTP | cytosol | 2.7.4.6 | - | -
rxn01507_c0: 2'-Deoxyadenosine 5'-monophosphate phosphohydrolase | H2O + dAMP → Phosphate + Deoxyadenosine | cytosol | 3.1.3.5 | WP_085056352.1 | -
rxn01508_c0: ATP:deoxyadenosine 5'-phosphotransferase | ATP + Deoxyadenosine → ADP + H+ + dAMP | cytosol | 2.7.1.76 | - | -